Citric Acid Cycle in an organism that the file does not name
Subsystem of Halo_GEM_v1.2 (Halo-GEM), a genome-scale metabolic model of an organism that the file does not name. It holds 9 reactions and 16 genes.

reaction | equation | compartment | EC | gene rule | PMID
Fumarate reductase | 2-Demethylmenaquinol 8 + Fumarate → 2-Demethylmenaquinone 8 + Succinate | cytosol | 1.3.99.1 | TD01GL002094 and TD01GL002095 and TD01GL002096 and TD01GL002097 | -
Succinyl-CoA synthetase (ADP-forming) | ATP + CoA + Succinate ⇌ ADP + Phosphate + Succinyl-CoA | cytosol | 6.2.1.5 | TD01GL001061 and TD01GL001062 | -
Fumarate reductase | Fumarate + Menaquinol 8 → Menaquinone 8 + Succinate | cytosol | - | TD01GL002094 and TD01GL002095 and TD01GL002096 and TD01GL002097 | -
Fumarase | H2O + Fumarate ⇌ L-Malate | cytosol | 4.2.1.2 | TD01GL001890 or TD01GL001658 | -
Malate dehydrogenase | L-Malate + NAD+ ⇌ NADH + Oxaloacetate + H+ | cytosol | 1.1.1.299, 1.1.1.37 | TD01GL002551 | -
Citrate synthase | Acetyl-CoA + H2O + Oxaloacetate → Citrate + CoA + H+ | cytosol | 2.3.3.1, 2.3.3.16, 2.3.3.3 | TD01GL001053 | -
Aconitase (half-reaction A, Citrate hydro-lyase) | Citrate ⇌ Cis-Aconitate + H2O | cytosol | 4.2.1.3 | TD01GL001686 or TD01GL001250 or TD01GL003213 | -
Aconitase (half-reaction B, Isocitrate hydro-lyase) | Cis-Aconitate + H2O ⇌ Isocitrate | cytosol | 4.2.1.3 | TD01GL001686 or TD01GL003213 | -
2-Oxogluterate dehydrogenase | 2-Oxoglutarate + CoA + NAD+ → CO2 + NADH + Succinyl-CoA | cytosol | 1.2.1.52, 1.2.4.2, 1.8.1.4, 2.3.1.61 | TD01GL001058 and TD01GL001059 and TD01GL001060 | -

Genes: TD01GL001053, TD01GL002094, TD01GL002095, TD01GL002096, TD01GL002097, TD01GL002551, TD01GL001890, TD01GL001658, TD01GL001058, TD01GL001059, TD01GL001060, TD01GL001061, TD01GL001062, TD01GL001686, TD01GL003213, TD01GL001250